One subsystem of EMBL GEMs Bacillus atrophaeus SRCM101359, a genome-scale metabolic model of Bacillus atrophaeus SRCM101359: 5 reactions and 17 genes.
The model file names no subsystems; reactions are grouped by the subsystem or pathway that their identifiers have in BiGG, VMH, KEGG or MetaCyc, so a group may be only a fragment of its pathway.

1. FMN reductase  NADPH dependent
   FMN + H+ + NADPH → NADP+ + Flavin mononucleotide reduced  (cytosol)
   Genes: nfsA [WP_088118214_1]

2. Menaquinol oxidase  71 protons
   2 H+ [cytosol] + 0.5 O2 [cytosol] + Menaquinol 7 [cytosol] → H2O [cytosol] + 2 H+ [extracellular space] + Menaquinone 7 [cytosol]
   Genes: (AAHT65_RS00985 [WP_035175529_1] and WP_088117815.1) or (WP_061572119.1 and cydA [WP_088118250_1])

3. NADH dehydrogenase  Menaquinone 7  no proton
   H+ + NADH + Menaquinone 7 → NAD+ + Menaquinol 7  (cytosol)
   Genes: AAHT65_RS01860 [WP_010789818_1] or AAHT65_RS13465 [WP_088116966_1] or AAHT65_RS01900 [WP_088117901_1]

4. Menauinol oxidase  72 protons
   4 H+ [cytosol] + 0.5 O2 [cytosol] + Menaquinol 7 [cytosol] → H2O [cytosol] + 4 H+ [extracellular space] + Menaquinone 7 [cytosol]
   Genes: qoxC [WP_003326411_1] and qoxD [WP_010790299_1] and qoxB [WP_010790300_1] and WP_088118530.1

5. Nitrate reductase
   2 H+ [cytosol] + Nitrate [cytosol] + Menaquinol 7 [cytosol] → H2O [cytosol] + Nitrite [cytosol] + 2 H+ [extracellular space] + Menaquinone 7 [cytosol]
   Genes: (WP_088116466.1 and WP_088116467.1) or (WP_088118172.1 and WP_088118173.1 and WP_088118174.1)

Genes: AAHT65_RS00985, WP_088117815.1, WP_061572119.1, cydA, qoxC, qoxD, qoxB, WP_088118530.1, nfsA, AAHT65_RS01860, AAHT65_RS13465, AAHT65_RS01900, WP_088116466.1, WP_088116467.1, WP_088118172.1, WP_088118173.1, WP_088118174.1

Subsystem: Membrane bioenergetics